Pathway: One carbon pool by folate - Leuconostoc mesenteroides subsp. mesenteroides J18
KEGG pathway lmm00670
Organism: Leuconostoc mesenteroides subsp. mesenteroides J18 (Prokaryotes > Bacteria > Bacilli > Leuconostoc)
Derived from the reference map by orthology, which does not show that the pathway is active here.
Class: Metabolism > Metabolism of cofactors and vitamins

C1-unit interconversion, prokaryotes (module M00140, complete in this genome):
1) Tetrahydrofolate <=> 5,10-Methylenetetrahydrofolate. 5,10-Methylenetetrahydrofolate + Glycine + H2O <=> Tetrahydrofolate + L-Serine (R00945, EC 2.1.2.1). Catalysed by glycine hydroxymethyltransferase: glyA (MI1_03625).
2) 5,10-Methylenetetrahydrofolate <=> 5,10-Methenyltetrahydrofolate. 5,10-Methylenetetrahydrofolate + NADP+ <=> 5,10-Methenyltetrahydrofolate + NADPH (R01220, EC 1.5.1.5). Catalysed by methylenetetrahydrofolate dehydrogenase (NADP+) / methenyltetrahydrofolate cyclohydrolase: MI1_02020.
3) 5,10-Methenyltetrahydrofolate <=> 10-Formyltetrahydrofolate. 5,10-Methenyltetrahydrofolate + H2O <=> 10-Formyltetrahydrofolate + H+ (R01655, EC 3.5.4.9). Catalysed by methylenetetrahydrofolate dehydrogenase (NADP+) / methenyltetrahydrofolate cyclohydrolase: MI1_02020.
4) 10-Formyltetrahydrofolate <=> Tetrahydrofolate. Tetrahydrofolate + Formate + ATP <=> ADP + Orthophosphate + 10-Formyltetrahydrofolate (R00943, EC 6.3.4.3). Catalysed by formate--tetrahydrofolate ligase: MI1_03195.

Further reactions:
* L-Methionine => S-Adenosyl-L-methionine. Orthophosphate + Diphosphate + S-Adenosyl-L-methionine <=> ATP + L-Methionine + H2O (R00177, EC 2.5.1.6). Catalysed by S-adenosylmethionine synthetase: MI1_07330.
* 5,10-Methylenetetrahydrofolate <=> Dihydrofolate. dUMP + 5,10-Methylenetetrahydrofolate <=> Dihydrofolate + dTMP (R02101, EC 2.1.1.45). Catalysed by thymidylate synthase: MI1_02010, MI1_06440.
* Dihydrofolate <=> Tetrahydrofolate. Tetrahydrofolate + NAD+ <=> Dihydrofolate + NADH + H+ (R00936, EC 1.5.1.3). Catalysed by dihydrofolate reductase: MI1_03470.
* Dihydrofolate <=> Tetrahydrofolate. Tetrahydrofolate + NADP+ <=> Dihydrofolate + NADPH + H+ (R00939, EC 1.5.1.3). Catalysed by dihydrofolate reductase: MI1_03470.
* 5,10-Methylenetetrahydrofolate => 5-Methyltetrahydrofolate. 5-Methyltetrahydrofolate + NAD+ <=> 5,10-Methylenetetrahydrofolate + NADH + H+ (R07168, EC 1.5.1.54). Catalysed by methylenetetrahydrofolate reductase (NADH): MI1_07795.
* Folinic acid => 5,10-Methenyltetrahydrofolate. ATP + Folinic acid + H+ <=> ADP + Orthophosphate + 5,10-Methenyltetrahydrofolate (R02301, EC 6.3.3.2). Catalysed by 5-formyltetrahydrofolate cyclo-ligase: MI1_03630, MI1_09756.
* 5,10-Methenyltetrahydrofolate => Tetrahydrofolate. 5'-Phosphoribosylglycinamide + 5,10-Methenyltetrahydrofolate + H2O <=> 5'-Phosphoribosyl-N-formylglycinamide + Tetrahydrofolate (R04326, EC 2.1.2.2). Catalysed by phosphoribosylglycinamide formyltransferase 1: MI1_03320.
* 10-Formyltetrahydrofolate <=> Tetrahydrofolate. 10-Formyltetrahydrofolate + 5'-Phosphoribosylglycinamide <=> Tetrahydrofolate + 5'-Phosphoribosyl-N-formylglycinamide (R04325, EC 2.1.2.2). Catalysed by phosphoribosylglycinamide formyltransferase 1: MI1_03320.
* 10-Formyltetrahydrofolate <=> Tetrahydrofolate. 10-Formyltetrahydrofolate + 1-(5'-Phosphoribosyl)-5-amino-4-imidazolecarboxamide <=> Tetrahydrofolate + 1-(5'-Phosphoribosyl)-5-formamido-4-imidazolecarboxamide (R04560, EC 2.1.2.3). Catalysed by phosphoribosylaminoimidazolecarboxamide formyltransferase / IMP cyclohydrolase: purH (MI1_03325).
* Folate => Tetrahydrofolate. Tetrahydrofolate + 2 NAD+ <=> Folate + 2 NADH + 2 H+ (R00937, EC 1.5.1.3). Catalysed by dihydrofolate reductase: MI1_03470.
* Folate => Tetrahydrofolate. Tetrahydrofolate + 2 NADP+ <=> Folate + 2 NADPH + 2 H+ (R00940, EC 1.5.1.3). Catalysed by dihydrofolate reductase: MI1_03470.
* Folate <=> Dihydrofolate. Dihydrofolate + NAD+ <=> Folate + NADH + H+ (R02235, EC 1.5.1.3). Catalysed by dihydrofolate reductase: MI1_03470.
* Folate <=> Dihydrofolate. Dihydrofolate + NADP+ <=> Folate + NADPH + H+ (R02236, EC 1.5.1.3). Catalysed by dihydrofolate reductase: MI1_03470.

Other genes on the map:
* MI1_03390: dihydrolipoamide dehydrogenase [K00382; EC 1.8.1.4]

Modules complete in this genome:
* C1-unit interconversion, prokaryotes (M00140)
